Nitrogen metabolism - Streptococcus thermophilus LMG 18311
KEGG pathway stl00910
Organism: Streptococcus thermophilus LMG 18311 (Prokaryotes > Bacteria > Bacilli > Streptococcus)
Derived from the reference map by orthology, which does not show that the pathway is active here.
Class: Metabolism > Energy metabolism

Reactions:
* Ammonia => L-Glutamine. ATP + L-Glutamate + Ammonia <=> ADP + Orthophosphate + L-Glutamine (R00253, EC 6.3.1.2). Catalysed by glutamine synthetase: gnlA (stu1776).
* L-Glutamate <=> Ammonia. L-Glutamate + NADP+ + H2O <=> 2-Oxoglutarate + Ammonia + NADPH + H+ (R00248, EC 1.4.1.4). Catalysed by glutamate dehydrogenase (NADP+): gdhA (stu0430).
* CO2 => HCO3-. HCO3- + H+ <=> CO2 + H2O (R10092, EC 4.2.1.1). Catalysed by carbonic anhydrase: stu1820; carbonic anhydrase: cah (stu1658).
